One subsystem of Vibrio_vulnificus_YJ016_SEED_model (yw595/SEED), a genome-scale metabolic model of Vibrio vulnificus YJ016: 4 reactions and 4 genes.

1. dTTP:alpha-D-glucose-1-phosphate thymidylyltransferase, EC 2.7.7.33
   Glucose-1-phosphate + TTP ⇌ PPi + dTDPglucose  (cytosol)
   Genes: peg.369

2. dTDPglucose 4,6-hydro-lyase, EC 4.2.1.46
   dTDPglucose → H2O + dTDP-4-oxo-6-deoxy-D-glucose  (cytosol)
   Genes: peg.368

3. dTDP-4-dehydro-6-deoxy-D-glucose 3,5-epimerase, EC 5.1.3.13
   dTDP-4-oxo-6-deoxy-D-glucose ⇌ dTDP-4-oxo-L-rhamnose  (cytosol)
   Genes: peg.371

4. dTDP-6-deoxy-L-mannose:NADP+ 4-oxidoreductase, EC 1.1.1.133
   NADP + dTDP-rhamnose ⇌ NADPH + H+ + dTDP-4-oxo-L-rhamnose  (cytosol)
   Genes: peg.370

Subsystem: dTDP-rhamnose synthesis